2702.481 (emmamglass/bacterialvaginosis_interactions): genome-scale metabolic model of Gardnerella vaginalis
File 2702.481.sbml in the GitHub repository emmamglass/bacterialvaginosis_interactions.

The model has 777 reactions, 844 metabolites and 376 genes. Metabolites by compartment: cytosol 735, extracellular 109.
The model file names no subsystems; reactions are grouped by the subsystem or pathway that their identifiers have in BiGG, VMH, KEGG or MetaCyc, so a group may be only a fragment of its pathway.

Subsystems (reactions, genes):
- Exchange and demand reactions: 110, 0
- Reactions with no subsystem: 88, 39
- Transport: 62, 0
- Purine metabolism: 61, 54
- Fatty acid biosynthesis: 33, 5
- Pyrimidine metabolism: 31, 32
- Metabolism of xenobiotics by cytochrome P450: 20, 2
- Glycolysis / Gluconeogenesis: 17, 24
- Cysteine and methionine metabolism: 15, 18
- Arginine and proline metabolism: 14, 10
- Phenylalanine, tyrosine and tryptophan biosynthesis: 14, 15
- Pentose phosphate pathway: 14, 20
- One carbon pool by folate: 14, 9
- Starch and sucrose metabolism: 12, 14
- Amino sugar and nucleotide sugar metabolism: 12, 11
- Glycine, serine and threonine metabolism: 12, 12
- Nicotinate and nicotinamide metabolism: 10, 13
- Alanine, aspartate and glutamate metabolism: 9, 11
- Pantothenate and CoA biosynthesis: 9, 6
- Phenylalanine metabolism: 8, 8
- Peptidoglycan biosynthesis: 8, 6
- Porphyrin and chlorophyll metabolism: 8, 10
- Fructose and mannose metabolism: 8, 8
- Folate biosynthesis: 8, 4
- Terpenoid backbone biosynthesis: 7, 5
- Ubiquinone and other terpenoid-quinone biosynthesis: 7, 4
- Thiamine metabolism: 7, 5
- Galactose metabolism: 6, 7
- Glycerophospholipid metabolism: 6, 5
- Streptomycin biosynthesis: 6, 8
- Propanoate metabolism: 5, 6
- Drug metabolism - other enzymes: 5, 4
- Tyrosine metabolism: 5, 5
- Riboflavin metabolism: 5, 4
- Valine, leucine and isoleucine degradation: 4, 3
- Pyruvate metabolism: 4, 4
- Glycerolipid metabolism: 4, 6
- Selenocompound metabolism: 4, 11
- Butanoate metabolism: 4, 3
- Drug metabolism - cytochrome P450: 4, 2
- Aminobenzoate degradation: 3, 2
- Carbon fixation in photosynthetic organisms: 3, 4
- Glyoxylate and dicarboxylate metabolism: 3, 5
- Lysine biosynthesis: 3, 5
- D-Glutamine and D-glutamate metabolism: 3, 5
- Sphingolipid metabolism: 3, 3
- Taurine and hypotaurine metabolism: 3, 2
- Valine, leucine and isoleucine biosynthesis: 3, 2
- Vitamin B6 metabolism: 3, 2
- Tryptophan metabolism: 2, 2
- Methane metabolism: 2, 2
- Cyanoamino acid metabolism: 2, 1
- D-Alanine metabolism: 2, 3
- Fatty Acid Degradation: 2, 3
- Biotin metabolism: 2, 2
- Nitrogen metabolism: 2, 5
- Pentose and glucuronate interconversions: 2, 3
- Aminoacyl-tRNA biosynthesis: 2, 3
- Chloroalkane and chloroalkene degradation: 2, 4
- Naphthalene degradation: 2, 2
- Citrate cycle (TCA cycle): 2, 3
- Inositol phosphate metabolism: 2, 1
- Glutathione metabolism: 2, 1
- archaetidylserine and archaetidylethanolamine biosynthesis: 2, 0
- hypotaurine degradation: 2, 0
- Carotenoid biosynthesis: 2, 0
- pyoverdine I biosynthesis: 2, 0
- Styrene degradation: 1, 1
- molybdenum cofactor biosynthesis: 1, 2
- Glycosphingolipid biosynthesis - ganglio series: 1, 3
- cyanate degradation: 1, 1
- Phenylpropanoid biosynthesis: 1, 1
- Biosynthesis of ansamycins: 1, 2
- Synthesis and degradation of ketone bodies: 1, 1
- Histidine metabolism: 1, 1
- enterobacterial common antigen biosynthesis: 1, 1
- Fatty acid elongation: 1, 1
- Ascorbate and aldarate metabolism: 1, 1
- superpathway of seleno-compound metabolism: 1, 2
- Butirosin and neomycin biosynthesis: 1, 1
- N-Glycan biosynthesis: 1, 1
- S-methyl-5'-thioadenosine degradation III: 1, 1
- Steroid hormone biosynthesis: 1, 1
- Chlorocyclohexane and chlorobenzene degradation: 1, 1
- Retinol metabolism: 1, 1
- Sulfur metabolism: 1, 1
- base-degraded thiamine salvage: 1, 1
- Limonene and pinene degradation: 1, 1
- Caprolactam degradation: 1, 1
- fructoselysine and psicoselysine degradation: 1, 0
- cellulose degradation I (cellulosome): 1, 0
- L-methionine biosynthesis IV (archaea): 1, 0
- L-proline biosynthesis II (from arginine): 1, 0
- superpathway of ergosterol biosynthesis I: 1, 0
- indole-3-acetate degradation: 1, 0
- poly(ribitol phosphate) wall teichoic acid biosynthesis I (B. subtilis): 1, 0
- superpathway of phospholipid biosynthesis I (bacteria): 1, 0
- assimilatory sulfate reduction II: 1, 0
- 1,3-propanediol biosynthesis (engineered): 1, 0
- iron reduction and absorption: 1, 0
- hydrogen production I: 1, 0

Biomass reaction Biomass Reaction: 0.4 Protein biosynthesis + 0.15 RNA transcription + 0.05 DNA replication + 0.05 Lipid + 0.2 Cell Wall polymer + 0.2 Cofactor Pool + 20 H2O + 20 ATP => Biomass + 20 ADP + 20 Phosphate